One subsystem of output_orthofinder_from_UTI89 (PaulineGHG/aucomana), a genome-scale metabolic model of an organism or community that the file does not name: 3 reactions and 2 genes.

- a dodecanoyl-[acp] + α-Kdo-(2->4)-α-Kdo-(2->6)-lipid IVA (E. coli) => α-Kdo-(2->4)-α-Kdo-(2->6)-(lauroyl)-lipid IVA (E. coli) + a soluble [acyl-carrier protein] in the cytosol. lauroyl acyltransferase, encoded by SF1061.
- a myristoyl-[acp] + α-Kdo-(2->4)-α-Kdo-(2->6)-(lauroyl)-lipid IVA (E. coli) => α-D-Kdo-(2→4)-α-D-Kdo-(2→6)-lipid A (E. coli) + a soluble [acyl-carrier protein] in the cytosol. myristoyl acyltransferase; (KDO)2-(lauroyl)-lipid IVA acyltransferase, encoded by SF1865.
- a myristoyl-[acp] + Kdo2-(palmitoleoyl)-lipid IVA => (Kdo)2-lipid A, cold adapted + a soluble [acyl-carrier protein] in the cytosol. myristoyl acyltransferase; (KDO)2-(lauroyl)-lipid IVA acyltransferase, encoded by SF1865.

Genes: SF1061, SF1865

Subsystem: superpathway of (Kdo)2-lipid A biosynthesis